NT5024 (franciscozorrilla/melanie_screen_GEMs): Central Metabolism
Organism: an organism or community that the file does not name
5 reactions and 3 genes.
The model file names no subsystems; reactions are grouped by the subsystem or pathway that their identifiers have in BiGG, VMH, KEGG or MetaCyc, so a group may be only a fragment of its pathway.

1. Fumarate reductase / succinate dehydrogenase (irreversible) (periplasmic, membrane potential dissipating)
   Menaquinone 8 [cytosol] + Succinate [cytosol] + 2 H+ [periplasm] -> Fumarate [cytosol] + 2 H+ [cytosol] + Menaquinol 8 [cytosol]
   Genes: NZ_CP089331_1_78

2. Isobutyryl-CoA mutase, EC 5.4.99.13
   Butanoyl-CoA <-> Isobutyryl-CoA  (cytosol)

3. Inositol 2-dehydrogenase, EC 1.1.1.18
   Myo-Inositol + NAD+ -> H+ + NADH + 2-Inosose  (cytosol)

4. 2-ketoglutarate ferredoxin oxidoreductase
   2-Oxoglutarate + CoA + Ferredoxin (oxidized form 4:2) -> CO2 + H+ + Succinyl-CoA + Ferredoxin (reduced form 4:2)  (cytosol)
   Genes: NZ_CP089331_1_1590

5. Pyruvate,phosphate dikinase., EC 2.7.9.1
   ATP + Phosphate + Pyruvate -> AMP + H+ + Phosphoenolpyruvate + Diphosphate  (cytosol)
   Genes: NZ_CP089331_1_1315

Genes: NZ_CP089331_1_78, NZ_CP089331_1_1590, NZ_CP089331_1_1315